Arginine and proline metabolism in Ligilactobacillus salivarius
Subsystem of Lactobacillus salivarius strain KLW004 (Tjmoutinho/Lactobacillus), a genome-scale metabolic model of Ligilactobacillus salivarius. It holds 16 reactions and 17 genes.
The model file names no subsystems; reactions are grouped by the subsystem or pathway that their identifiers have in BiGG, VMH, KEGG or MetaCyc, so a group may be only a fragment of its pathway.

1. ATP:L-glutamate 5-phosphotransferase, EC 2.7.2.11
   ATP + L-Glutamate <-> ADP + L-Glutamyl 5-phosphate  (cytosol)
   Genes: 1624__SBML_DOT]SBML_DOT__peg_._1529

2. L-glutamate-5-semialdehyde:NADP+ 5-oxidoreductase (phosphorylating), EC 1.2.1.41
   NADPH + H+ + L-Glutamyl 5-phosphate -> NADP + Phosphate + L-Glutamate5-semialdehyde  (cytosol)
   Genes: 1624__SBML_DOT]SBML_DOT__peg_._1530

3. L-glutamate 5-semialdehyde dehydratase (spontaneous)
   L-Glutamate5-semialdehyde -> H2O + H+ + 1-Pyrroline-5-carboxylate  (cytosol)

4. L-Proline:NADP+ 5-oxidoreductase, EC 1.5.1.2
   NADP + L-Proline <-> NADPH + 2 H+ + 1-Pyrroline-5-carboxylate  (cytosol)
   Genes: 1624__SBML_DOT]SBML_DOT__peg_._983

5. L-Proline:NAD+ 5-oxidoreductase, EC 1.5.1.2
   NAD + L-Proline <-> NADH + 2 H+ + 1-Pyrroline-5-carboxylate  (cytosol)
   Genes: 1624__SBML_DOT]SBML_DOT__peg_._983

6. L-Ornithine:2-oxo-acid aminotransferase, EC 2.6.1.13
   L-Glutamate + L-Glutamate5-semialdehyde -> 2-Oxoglutarate + Ornithine  (cytosol)

7. L-ornithine carboxy-lyase (putrescine-forming), EC 4.1.1.17
   Ornithine + H+ -> CO2 + Putrescine  (cytosol)
   Genes: 1624__SBML_DOT]SBML_DOT__peg_._108 or 1624__SBML_DOT]SBML_DOT__peg_._969

8. L-ornithine ammonia-lyase (cyclizing; L-proline-forming), EC 4.3.1.12
   Ornithine -> NH3 + L-Proline  (cytosol)
   Genes: 1624__SBML_DOT]SBML_DOT__peg_._1878 or 1624__SBML_DOT]SBML_DOT__peg_._1879

9. proline racemase, EC 5.1.1.4
   L-Proline <-> D-Proline  (cytosol)
   Genes: 1624__SBML_DOT]SBML_DOT__peg_._2114

10. 5-Aminopentanoate:lipoate oxidoreductase (cyclizing), EC 1.21.4.1, 1.4.1.12
   5-Aminopentanoate + Lipoate <-> D-Proline + Dihydrolipoate  (cytosol)
   Genes: 1624__SBML_DOT]SBML_DOT__peg_._2117 or (1624__SBML_DOT]SBML_DOT__peg_._2115 or 1624__SBML_DOT]SBML_DOT__peg_._2119) or (1624__SBML_DOT]SBML_DOT__peg_._2115 or 1624__SBML_DOT]SBML_DOT__peg_._2119)

11. L-Arginine:4-aminobutanoate amidinotransferase, EC 2.1.4.1
   L-Arginine + GABA <-> Ornithine + 4-Guanidinobutanoate  (cytosol)
   Genes: 1624__SBML_DOT]SBML_DOT__peg_._153 or 1624__SBML_DOT]SBML_DOT__peg_._411

12. gamma-glutamyl-gamma aminobutyric acid dehydrogenase, EC 1.2.1.-
   H2O + NADP + gamma-glutamyl-gamma-butyraldehyde -> NADPH + 2 H+ + gamma-Glutamyl-GABA  (cytosol)
   Genes: 1624__SBML_DOT]SBML_DOT__peg_._1212

13. 4-Guanidinobutanamide amidohydrolase, EC 3.5.1.4
   H2O + 4-Guanidinobutanamide -> NH3 + 4-Guanidinobutanoate  (cytosol)
   Genes: 1624__SBML_DOT]SBML_DOT__peg_._249

14. carbamoyl-phosphate:N2-acetyl-L-ornithine carbamoyltransferase, EC 2.1.3.9
   Carbamoylphosphate + N-Acetylornithine -> Phosphate + H+ + N-Acetyl-L-citrulline  (cytosol)
   Genes: 1624__SBML_DOT]SBML_DOT__peg_._1948 or 1624__SBML_DOT]SBML_DOT__peg_._410

15. 4-aminobutanal:NAD+ 1-oxidoreductase, EC 1.2.1.-, 1.2.1.19, 1.2.1.3
   H2O + NAD + 4-Aminobutanal -> NADH + 2 H+ + GABA  (cytosol)
   Genes: 1624__SBML_DOT]SBML_DOT__peg_._1212

16. rxn05126, EC 1.2.1.-
   H2O + NAD + gamma-glutamyl-gamma-butyraldehyde -> NADH + 2 H+ + gamma-Glutamyl-GABA  (cytosol)
   Genes: 1624__SBML_DOT]SBML_DOT__peg_._1212

Genes: 1624__SBML_DOT]SBML_DOT__peg_._1529, 1624__SBML_DOT]SBML_DOT__peg_._108, 1624__SBML_DOT]SBML_DOT__peg_._969, 1624__SBML_DOT]SBML_DOT__peg_._1212, 1624__SBML_DOT]SBML_DOT__peg_._1878, 1624__SBML_DOT]SBML_DOT__peg_._1879, 1624__SBML_DOT]SBML_DOT__peg_._249, 1624__SBML_DOT]SBML_DOT__peg_._983, 1624__SBML_DOT]SBML_DOT__peg_._1948, 1624__SBML_DOT]SBML_DOT__peg_._410, 1624__SBML_DOT]SBML_DOT__peg_._153, 1624__SBML_DOT]SBML_DOT__peg_._411, 1624__SBML_DOT]SBML_DOT__peg_._2117, 1624__SBML_DOT]SBML_DOT__peg_._2115, 1624__SBML_DOT]SBML_DOT__peg_._2119, 1624__SBML_DOT]SBML_DOT__peg_._1530, 1624__SBML_DOT]SBML_DOT__peg_._2114